One subsystem of EromaleaeSJ2008 (maureencarey/paradigm), a genome-scale metabolic model of an organism or community that the file does not name: 34 reactions and 23 genes.
The model file names no subsystems; reactions are grouped by the subsystem or pathway that their identifiers have in BiGG, VMH, KEGG or MetaCyc, so a group may be only a fragment of its pathway.

- ATP + Dihydropteroate + L-Glutamate => ADP + 7,8-Dihydrofolate + H+ + Phosphate in the cytosol. Dihydrofolate synthase (EC 6.3.2.17, 6.3.2.12), encoded by EROM_061610-t26_1-p1.
- 7,8-Dihydrofolate + H+ + NADPH => NADP+ + 5,6,7,8-Tetrahydrofolate in the cytosol. Dihydrofolate reductase (EC 1.5.1.3), encoded by EROM_011270-t26_1-p1 or EROM_011280-t26_1-p1.
- D-Erythrose 4-phosphate + H2O + NAD+ => 4-Phospho-D-erythronate + 2 H+ + NADH in the cytosol. Erythrose 4-phosphate dehydrogenase (EC 1.2.1.72), encoded by EROM_070750-t26_1-p1.
- ATP + L-Glutamate + TRNA (Glu) => AMP + L-Glutamyl-tRNA(Glu) + Diphosphate in the cytosol. Glutamyl-tRNA synthetase (EC 6.1.1.24, 6.1.1.17), encoded by EROM_021120-t26_1-p1.
- Oxidized glutathione + H+ + NADPH => 2 Reduced glutathione + NADP+ in the cytosol. Glutathione oxidoreductase (EC 1.8.1.7), encoded by EROM_051450-t26_1-p1.
- ATP + H+ + MoaD Protein with carboxylate => MoaD Protein with bound AMP + Diphosphate in the cytosol. Molybdopterin synthase sulfurylase, encoded by EROM_021250-t26_1-p1 or EROM_031160-t26_1-p1.
- IscS with bound sulfur + MoaD Protein with bound AMP + NADH => AMP + IscS sulfur acceptor protein + MoaD Protein with thiocarboxylate + NAD+ in the cytosol. MoaD sulfuration (nadh, assumed), encoded by EROM_111660-t26_1-p1.
- L-Cysteine + IscS sulfur acceptor protein => L-Alanine + IscS with bound sulfur in the cytosol. ISC Cysteine desulfuration, encoded by EROM_111660-t26_1-p1.
- L-Alanine + Pimeloyl-[acyl-carrier protein] => 8-Amino-7-oxononanoate + Acyl carrier protein + CO2 in the cytosol. 8-amino-7-oxononanoate synthase (EC 2.3.1.47), encoded by EROM_050740-t26_1-p1.
- L-Alanine + H+ + Pimeloyl-CoA => 8-Amino-7-oxononanoate + CO2 + CoA in the cytosol. 8-amino-7-oxononanoate synthase (EC 2.3.1.47), encoded by EROM_050740-t26_1-p1.
- L-Alanine + Pyridoxal 5'-phosphate => Pyridoxamine 5'-phosphate + Pyruvate in the cytosol. Alanine transaminase, encoded by EROM_011260-t26_1-p1.
- Glyceraldehyde 3-phosphate + H+ + Pyruvate => CO2 + 1-deoxy-D-xylulose 5-phosphate in the cytosol. 1-deoxy-D-xylulose 5-phosphate synthase (EC 2.2.1.7), encoded by EROM_041150-t26_1-p1.
- ATP + L-Cysteine + 1-deoxy-D-xylulose 5-phosphate + L-Tyrosine => 4-Hydroxy-benzyl alcohol + 4-Methyl-5-(2-phosphoethyl)-thiazole + L-Alanine + AMP + CO2 + H2O + H+ + Diphosphate in the cytosol. Thiazole phosphate synthesis, encoded by EROM_030810-t26_1-p1 or EROM_111660-t26_1-p1.
- ATP + Dehydroglycine + 1-deoxy-D-xylulose 5-phosphate + H+ + IscS with bound sulfur + NADPH => 4-Methyl-5-(2-phosphoethyl)-thiazole + AMP + CO2 + 2 H2O + IscS sulfur acceptor protein + NADP+ + Diphosphate in the cytosol. Thiazole phosphate synthesis, encoded by EROM_111660-t26_1-p1.
- FADH2 + 2 Fe2+ + 2 IscS with bound sulfur + IscU scaffold protein => FAD + 6 H+ + 2 IscS sulfur acceptor protein + IscU with bound [2Fe-2S] cluster in the cytosol. ISC [2Fe-2S] Synthesis, encoded by (EROM_010290-t26_1-p1 and EROM_111660-t26_1-p1) or EROM_010290-t26_1-p1 or EROM_111660-t26_1-p1.
- FADH2 + 2 Fe2+ + 2 IscS with bound sulfur + IscU with bound [2Fe-2S] cluster => FAD + 6 H+ + 2 IscS sulfur acceptor protein + IscU with two bound [2Fe-2S] clusters in the cytosol. ISC [2Fe-2S] Synthesis II, encoded by (EROM_010290-t26_1-p1 and EROM_111660-t26_1-p1) or EROM_010290-t26_1-p1 or EROM_111660-t26_1-p1.
- FADH2 + 2 H+ + IscU with two bound [2Fe-2S] clusters => FAD + IscU with bound [4Fe-4S] cluster in the cytosol. ISC [4Fe-4S] Reduction, encoded by EROM_010290-t26_1-p1.
- 4 H+ + IscU with bound [4Fe-4S] cluster => [4Fe-4S] iron-sulfur cluster + IscU scaffold protein in the cytosol. ISC [4Fe-4S] Transfer, encoded by EROM_010290-t26_1-p1.
- [2Fe-1S] desulfurated iron-sulfur cluster + IscS with bound sulfur + IscU scaffold protein => 4 H+ + IscS sulfur acceptor protein + IscU with bound [2Fe-2S] cluster in the cytosol. ISC [2Fe-2S] regeneration, encoded by (EROM_010290-t26_1-p1 and EROM_111660-t26_1-p1) or EROM_010290-t26_1-p1 or EROM_111660-t26_1-p1.
- 4 H+ + IscU with bound [2Fe-2S] cluster => [2Fe-2S] iron-sulfur cluster + IscU scaffold protein in the cytosol. ISC [2Fe-2S] Transfer, encoded by EROM_010290-t26_1-p1.
- ATP + NAD+ => ADP + H+ + NADP+ in the cytosol. NAD kinase (EC 2.7.1.23), encoded by EROM_071010-t26_1-p1.
- Beta-Alanine + ATP + (R)-Pantoate => AMP + H+ + (R)-Pantothenate + Diphosphate in the cytosol. Pantothenate synthase (EC 6.3.2.1), encoded by EROM_031140-t26_1-p1.
- ATP + Dephospho-CoA => ADP + CoA + H+ in the cytosol. Dephospho-CoA kinase (EC 2.7.1.24), encoded by EROM_110120-t26_1-p1.
- H+ + NADPH + Riboflavin => NADP+ + Reduced riboflavin in the cytosol. Flavin reductase (EC 1.5.1.41, 1.5.1.30), encoded by EROM_050200-t26_1-p1.
- FMN + H+ + NADPH => Reduced FMN + NADP+ in the cytosol. FMN reductase (EC 1.5.1.39, 1.5.1.-, 1.5.1.38), encoded by EROM_050200-t26_1-p1.
- Isopentenyl diphosphate => Dimethylallyl diphosphate in the cytosol. Isopentenyl-diphosphate D-isomerase (EC 5.3.3.2), encoded by EROM_020140-t26_1-p1.
- Dimethylallyl diphosphate + Isopentenyl diphosphate => Geranyl diphosphate + Diphosphate in the cytosol. Dimethylallyltranstransferase (EC 2.5.1.1), encoded by EROM_111700-t26_1-p1.
- Geranyl diphosphate + Isopentenyl diphosphate => Farnesyl diphosphate + Diphosphate in the cytosol. Geranyltranstransferase (EC 2.5.1.10), encoded by EROM_091910-t26_1-p1 or EROM_111700-t26_1-p1.
- Farnesyl diphosphate + 8 Isopentenyl diphosphate => 8 Diphosphate + Undecaprenyl diphosphate in the cytosol. Undecaprenyl diphosphate synthase (EC 2.5.1.31), encoded by EROM_091910-t26_1-p1.
- D-Alanine + Pyridoxal 5'-phosphate => Pyridoxamine 5'-phosphate + Pyruvate in the cytosol. D-alanine transaminase, encoded by EROM_011260-t26_1-p1.
- FAD + H+ + NADPH => FADH2 + NADP+ in the cytosol. FAD reductase (EC 1.5.1.45, 1.5.1.30), encoded by EROM_050200-t26_1-p1.
- 2-Amino-4-hydroxy-6-(erythro-1,2,3-trihydroxypropyl)dihydropteridine triphosphate + H2O => Dihydroneopterin monophosphate + H+ + Diphosphate in the cytosol. Dihydroneopterin triphosphate pyrophosphatase (EC 3.6.1.67), encoded by EROM_071080-t26_1-p1.
- Dihydroneopterin monophosphate + H2O => Dihydroneopterin + Phosphate in the cytosol. Dihydroneopterin monophosphate dephosphorylase (EC 3.6.1.-), encoded by EROM_071080-t26_1-p1.
- H2O + NAD+ => AMP + 2 H+ + NMN in the cytosol. NAD diphosphatase (EC 3.6.1.22, 3.6.1.9), encoded by EROM_051600-t26_1-p1.

Genes: EROM_061610-t26_1-p1, EROM_070750-t26_1-p1, EROM_021120-t26_1-p1, EROM_051450-t26_1-p1, EROM_010290-t26_1-p1, EROM_111660-t26_1-p1, EROM_021250-t26_1-p1, EROM_031160-t26_1-p1, EROM_071010-t26_1-p1, EROM_031140-t26_1-p1, EROM_030810-t26_1-p1, EROM_050740-t26_1-p1, EROM_071080-t26_1-p1, EROM_110120-t26_1-p1, EROM_041150-t26_1-p1, EROM_050200-t26_1-p1, EROM_020140-t26_1-p1, EROM_091910-t26_1-p1, EROM_011260-t26_1-p1, EROM_011270-t26_1-p1, EROM_011280-t26_1-p1, EROM_111700-t26_1-p1, EROM_051600-t26_1-p1

Subsystem: Cofactor and Prosthetic Group Biosynthesis